A KEGG organism pathway
Organism: Methylorubrum extorquens CM4 (Prokaryotes > Bacteria > Alphaproteobacteria > Methylorubrum)
The steps and any description are KEGG's general ones. This genome's genes are matched to them by orthology.

[Reaction sequence 1]
Step 1: L-Glutamate => N-Acetyl-L-glutamate. Acetyl-CoA + L-Glutamate <=> CoA + N-Acetyl-L-glutamate (R00259, EC 2.3.1.1). Catalysed by glutamate N-acetyltransferase / amino-acid N-acetyltransferase: Mchl_0358.
Step 2: N-Acetyl-L-glutamate => N-Acetyl-L-glutamate 5-phosphate. ATP + N-Acetyl-L-glutamate <=> ADP + N-Acetyl-L-glutamate 5-phosphate (R02649, EC 2.7.2.8). Catalysed by acetylglutamate kinase: Mchl_2621.
Step 3: N-Acetyl-L-glutamate 5-phosphate => N-Acetyl-L-glutamate 5-semialdehyde. N-Acetyl-L-glutamate 5-semialdehyde + Orthophosphate + NADP+ <=> N-Acetyl-L-glutamate 5-phosphate + NADPH + H+ (R03443, EC 1.2.1.38). Catalysed by N-acetyl-gamma-glutamyl-phosphate reductase: Mchl_4939.
Step 4: N-Acetyl-L-glutamate 5-semialdehyde => N-Acetylornithine. N-Acetylornithine + 2-Oxoglutarate <=> N-Acetyl-L-glutamate 5-semialdehyde + L-Glutamate (R02283, EC 2.6.1.11). Catalysed by acetylornithine/N-succinyldiaminopimelate aminotransferase: Mchl_4442.
Step 5: N-Acetylornithine => L-Ornithine. N-Acetylornithine + H2O <=> Acetate + L-Ornithine (R00669, EC 3.5.1.16). Catalysed by acetylornithine deacetylase: Mchl_0401. Alternatively: N-Acetylornithine + L-Glutamate <=> L-Ornithine + N-Acetyl-L-glutamate (R02282, EC 2.3.1.35). Catalysed by glutamate N-acetyltransferase / amino-acid N-acetyltransferase: Mchl_0358.

[Reaction sequence 2]
Step 1: Carbamoyl phosphate + L-Ornithine => L-Citrulline. Carbamoyl phosphate + L-Ornithine <=> Orthophosphate + L-Citrulline (R01398, EC 2.1.3.3). Catalysed by ornithine carbamoyltransferase: Mchl_4443.
Step 2: L-Citrulline + L-Aspartate => N-(L-Arginino)succinate. ATP + L-Citrulline + L-Aspartate <=> AMP + Diphosphate + N-(L-Arginino)succinate (R01954, EC 6.3.4.5). Catalysed by argininosuccinate synthase: Mchl_2568.
Step 3: N-(L-Arginino)succinate => L-Arginine + Fumarate. N-(L-Arginino)succinate <=> Fumarate + L-Arginine (R01086, EC 4.3.2.1). Catalysed by argininosuccinate lyase: Mchl_3612.

[Reaction sequence 3 (genes listed for only part of it)]
Step 1: Ammonia => L-Glutamine. ATP + L-Glutamate + Ammonia <=> ADP + Orthophosphate + L-Glutamine (R00253, EC 6.3.1.2). Catalysed by glutamine synthetase: Mchl_2653, Mchl_2654, Mchl_4021.
Step 2: L-Glutamine => Carbamoyl phosphate. 2 ATP + L-Glutamine + HCO3- + H2O <=> 2 ADP + Orthophosphate + L-Glutamate + Carbamoyl phosphate (R00575, EC 6.3.5.5). Catalysed by carbamoyl-phosphate synthase large subunit: Mchl_1217; carbamoyl-phosphate synthase small subunit: Mchl_0626.
Step 3: Carbamoyl phosphate => L-Citrulline. Reaction R01398 (Mchl_4443), as in step 1 of reaction sequence 2.
Step 4: L-Citrulline => N-(L-Arginino)succinate. Reaction R01954 (Mchl_2568), as in step 2 of reaction sequence 2.
Step 5: N-(L-Arginino)succinate => L-Arginine. Reaction R01086 (Mchl_3612), as in step 3 of reaction sequence 2.
Step 6: L-Arginine => CO2 + Ammonia. Reaction R13308. No gene is listed for this step.

[Further reactions]
N-Acetyl-L-citrulline => L-Citrulline. N-Acetyl-L-citrulline + H2O <=> Acetate + L-Citrulline (R09107, EC 3.5.1.16). Catalysed by acetylornithine deacetylase: Mchl_0401.
L-Arginine => L-Ornithine + Urea. L-Arginine + H2O <=> L-Ornithine + Urea (R00551, EC 3.5.3.1). Catalysed by arginase: Mchl_0479, Mchl_0203.
L-Glutamate <=> Ammonia. L-Glutamate + NADP+ + H2O <=> 2-Oxoglutarate + Ammonia + NADPH + H+ (R00248, EC 1.4.1.4). Catalysed by glutamate dehydrogenase (NADP+): Mchl_5459.
L-Glutamine => Ammonia. L-Glutamine + H2O <=> L-Glutamate + Ammonia (R00256, EC 3.5.1.2, 6.3.5.5). Catalysed by glutaminase: Mchl_2652; carbamoyl-phosphate synthase large subunit: Mchl_1217; carbamoyl-phosphate synthase small subunit: Mchl_0626; phosphoribosylformylglycinamidine synthase subunit PurQ / glutaminase: Mchl_0610.
Urea <=> Urea-1-carboxylate. ATP + Urea + HCO3- <=> ADP + Orthophosphate + Urea-1-carboxylate (R00774, EC 6.3.4.6). Catalysed by urea/guanidine carboxylase: Mchl_4017.
Urea-1-carboxylate => CO2. Urea-1-carboxylate + H2O <=> 2 CO2 + 2 Ammonia (R00005, EC 3.5.1.54). Catalysed by allophanate hydrolase: Mchl_4015, Mchl_1264.
Urea => Ammonia + HCO3-. Urea + 2 H2O <=> HCO3- + 2 Ammonia (R13420, EC 3.5.1.5). Catalysed by urease subunit alpha: Mchl_3242, Mchl_1357, Mchl_1469; urease subunit beta: Mchl_1470; urease subunit gamma: Mchl_1471; urease subunit gamma/beta: Mchl_1356, Mchl_3244.
2-Oxoglutarate => L-Glutamate. L-Aspartate + 2-Oxoglutarate <=> Oxaloacetate + L-Glutamate (R00355, EC 2.6.1.1). Catalysed by aspartate aminotransferase: Mchl_2344.

The pathway described above: Arginine biosynthesis - Methylorubrum extorquens CM4
KEGG pathway mch00220
Class: Metabolism > Amino acid metabolism

[Modules complete in this genome]
Ornithine biosynthesis, glutamate => ornithine (M00028)
Arginine biosynthesis, ornithine => arginine (M00844)
